AraGEM3 (AsaLap/PlantGEMs): Phenylpropanoid biosynthesis
Organism: Arabidopsis thaliana
9 reactions and 73 genes.

- Caffeic aldehyde + CoA_c + NADP+ <-> Caffeoyl-CoA + NADPH + H+_c in the cytosol. CCR1 (CINNAMOYL COA REDUCTASE 1) (EC 1.2.1.44), encoded by CCR1.
- 4-Hydroxycinnamyl aldehyde + NADPH + H+_c -> 4-Coumaryl alcohol_c + NADP+ in the cytosol. CAD4 (CINNAMYL ALCOHOL DEHYDROGENASE 4); cinnamyl-alcohol dehydrogenase (EC 1.1.1.195), encoded by ATCAD4 or CAD5.
- 1-O-Sinapoyl-beta-D-glucose + Choline -> D-Glucose + Sinapoylcholine in the cytosol. SNG2 (SINAPOYLGLUCOSE ACCUMULATOR 2), serine carboxypeptidase (EC 3.4.16.-, 2.3.1.91), encoded by SCPL19.
- 1-O-Sinapoyl-beta-D-glucose + (S)-Malate_c -> D-Glucose + Sinapoyl malate in the cytosol. SNG1 (SINAPOYLGLUCOSE 1), serine carboxypeptidase (EC 3.4.16.-, 2.3.1.92), encoded by SNG1.
- p-Coumaroyl-CoA -> Caffeoyl-CoA in the cytosol. CYP98A8 (cytochrome P450, family 98, subfamily A, polypeptide 8); oxygen binding (EC 1.14.13.-), encoded by CYP98A8 or CYP98A9 or CYP98A3.
- Sinapoyl aldehyde + NAD+ + H2O_c -> Sinapate + NADH + H+_c in the cytosol. ALDH2C4 (REDUCED EPIDERMAL FLUORESCENCE1); 3-chloroallyl aldehyde dehydrogenase/ aldehyde dehydrogenase (NAD)  [SP:sp:AL2C4_ARATH], encoded by ALDH2C4.
- Sinapoyl aldehyde + NADP+ + H2O_c -> Sinapate + NADPH + H+_c in the cytosol. ALDH2C4 (REDUCED EPIDERMAL FLUORESCENCE1); 3-chloroallyl aldehyde dehydrogenase/ aldehyde dehydrogenase (NAD)  [SP:sp:AL2C4_ARATH], encoded by ALDH2C4.
- 5-Hydroxyconiferyl alcohol -> 5-Hydroxy-guaiacyl lignin in the cytosol. RCI3 (RARE COLD INDUCIBLE GENE 3); peroxidase (EC 1.11.1.7), encoded by RCI3 or PER4 or AT1G14550 or AT1G24110 or AT1G30870 or AT1G34510 or AT1G44970 or AT1G49570 or AT1G68850 or AT1G71695 or AT2G18140 or AT2G18150 or AT2G18980 or AT2G22420 or AT2G24800 or AT2G34060 or AT2G37130 or AT2G38380 or AT2G38390 or AT2G39040 or AT2G41480 or AT2G43480 or AT3G01190 or AT3G03670 or AT3G17070 or AT3G21770 or AT3G28200 or PRXCA or PRXCB or AT3G49960 or Prx37 or AT4G08780 or AT4G11290 or AT4G16270 or AT4G17690 or PRXR1 or AT4G26010 or AT4G30170 or AT4G31760 or AT4G33420 or AT4G36430 or AT4G37520 or AT4G37530 or PRX52 or PA2 or AT5G06730 or AT5G14130 or AT5G15180 or AT5G17820 or AT5G19880 or AT5G19890 or RHS18 or AT5G24070 or AT5G40150 or PER64 or AT5G47000 or AT5G51890 or AT5G58390 or AT5G58400 or AT5G64100 or AT5G64110 or AT5G64120 or AT5G66390 or RHS19.
- 4-Coumarate -> 3,4-Dihydroxy-trans-cinnamate in the cytosol. CYP98A8 (cytochrome P450, family 98, subfamily A, polypeptide 8); oxygen binding (EC 1.14.13.-), encoded by CYP98A8 or CYP98A9 or CYP98A3.

Genes: CCR1, SCPL19, SNG1, CYP98A8, CYP98A9, CYP98A3, ATCAD4, CAD5, ALDH2C4, RCI3, PER4, AT1G14550, AT1G24110, AT1G30870, AT1G34510, AT1G44970, AT1G49570, AT1G68850, AT1G71695, AT2G18140, AT2G18150, AT2G18980, AT2G22420, AT2G24800, AT2G34060, AT2G37130, AT2G38380, AT2G38390, AT2G39040, AT2G41480, AT2G43480, AT3G01190, AT3G03670, AT3G17070, AT3G21770, AT3G28200, PRXCA, PRXCB, AT3G49960, Prx37, AT4G08780, AT4G11290, AT4G16270, AT4G17690, PRXR1, AT4G26010, AT4G30170, AT4G31760, AT4G33420, AT4G36430, AT4G37520, AT4G37530, PRX52, PA2, AT5G06730, AT5G14130, AT5G15180, AT5G17820, AT5G19880, AT5G19890, RHS18, AT5G24070, AT5G40150, PER64, AT5G47000, AT5G51890, AT5G58390, AT5G58400, AT5G64100, AT5G64110, AT5G64120, AT5G66390, RHS19